fatty acid biosynthesis initiation I in an organism or community that the file does not name
Subsystem of B_wexlerae (DriesClose/Validation-PaRMMoSaHN), a genome-scale metabolic model of an organism or community that the file does not name. It holds 12 reactions and 7 genes.

1. Acetyl-CoA carbon-dioxide ligase (rxn05321_c0), EC 2.1.3.15
   Acetyl-CoA + carboxybiotin -> Malonyl-CoA + BIOT  (cytosol)
   Genes: KMAKEL_15500 or KMAKEL_19625

2. Malonyl-CoA:[acyl-carrier-protein] S-malonyltransferase (rxn05465_c0), EC 2.3.1.39
   Malonyl-CoA + ACP -> CoA + Malonyl-acyl-carrierprotein-  (cytosol)
   Genes: KMAKEL_19540 or KMAKEL_20850

3. Octanoyl-[acyl-carrier protein]:malonyl-[acyl-carrier-protein] C-acyltransferase (decarboxylating) (rxn05343_c0), EC 2.3.1.179, 2.3.1.41
   H+ + Octanoyl-ACP + Malonyl-acyl-carrierprotein- -> CO2 + 3-oxodecanoyl-acp + ACP  (cytosol)
   Genes: KMAKEL_15480 or KMAKEL_19550 or KMAKEL_19555 or KMAKEL_20850

4. acetyl-CoA:[acyl-carrier-protein] S-acetyltransferase (rxn05349_c0), EC 2.3.1.38
   Acetyl-CoA + ACP <-> CoA + Acetyl-ACP  (cytosol)
   Genes: KMAKEL_20850

5. Acyl-[acyl-carrier-protein]:malonyl-[acyl-carrier-protein] C-acyltransferase (decarboxylating) (rxn05347_c0), EC 2.3.1.179, 2.3.1.41
   H+ + Malonyl-acyl-carrierprotein- + Acetyl-ACP -> CO2 + Acetoacetyl-ACP + ACP  (cytosol)
   Genes: KMAKEL_15480 or KMAKEL_19550 or KMAKEL_19555 or KMAKEL_20850

6. Tetradecanoyl-[acyl-carrier protein]:malonyl-[acyl-carrier-protein] C-acyltransferase (decarboxylating) (rxn05344_c0), EC 2.3.1.179, 2.3.1.41
   H+ + Myristoyl-ACP + Malonyl-acyl-carrierprotein- -> CO2 + 3-oxohexadecanoyl-acp + ACP  (cytosol)
   Genes: KMAKEL_15480 or KMAKEL_19550 or KMAKEL_19555 or KMAKEL_20850

7. dodecanoyl-[acyl-carrier-protein]:malonyl-[acyl-carrier-protein] C-acyltransferase (decarboxylating) (rxn05345_c0), EC 2.3.1.179, 2.3.1.41
   H+ + Dodecanoyl-ACP + Malonyl-acyl-carrierprotein- -> CO2 + 3-oxotetradecanoyl-acp + ACP  (cytosol)
   Genes: KMAKEL_15480 or KMAKEL_19550 or KMAKEL_19555 or KMAKEL_20850

8. butyryl-[acyl-carrier protein]:malonyl-[acyl-carrier-protein] C-acyltransferase (decarboxylating) (rxn05346_c0), EC 2.3.1.179, 2.3.1.41
   H+ + Butyryl-ACP + Malonyl-acyl-carrierprotein- -> CO2 + 3-Oxohexanoyl-[acp] + ACP  (cytosol)
   Genes: KMAKEL_15480 or KMAKEL_19550 or KMAKEL_19555 or KMAKEL_20850

9. Decanoyl-[acyl-carrier protein]:malonyl-[acyl-carrier-protein] C-acyltransferase (decarboxylating) (rxn05348_c0), EC 2.3.1.179, 2.3.1.41
   H+ + Decanoyl-ACP + Malonyl-acyl-carrierprotein- -> CO2 + 3-oxododecanoyl-acp + ACP  (cytosol)
   Genes: KMAKEL_15480 or KMAKEL_19550 or KMAKEL_19555 or KMAKEL_20850

10. hexanoyl-[acyl-carrier protein]:malonyl-[acyl-carrier-protein] C-acyltransferase (decarboxylating) (rxn05350_c0), EC 2.3.1.179, 2.3.1.41
   H+ + Hexanoyl-ACP + Malonyl-acyl-carrierprotein- -> CO2 + 3-oxooctanoyl-acp + ACP  (cytosol)
   Genes: KMAKEL_15480 or KMAKEL_19550 or KMAKEL_19555 or KMAKEL_20850

11. beta-ketoacyl-ACP synthase (2) (rxn08766_c0), EC 2.3.1.180
   H+ + Acetyl-CoA + Malonyl-acyl-carrierprotein- -> CO2 + CoA + Acetoacetyl-ACP  (cytosol)

12. Acetyl-CoA:carbon-dioxide ligase (ADP-forming) (rxn06673_c0), EC 2.1.3.15
   Acetyl-CoA + Carboxybiotin-carboxyl-carrier protein -> Malonyl-CoA + Holo-[carboxylase]  (cytosol)
   Genes: KMAKEL_15500 or KMAKEL_19625

Genes: KMAKEL_15500, KMAKEL_19625, KMAKEL_15480, KMAKEL_19550, KMAKEL_19555, KMAKEL_20850, KMAKEL_19540